Glyoxylate and dicarboxylate metabolism - Streptococcus thermophilus CNRZ1066
KEGG pathway stc00630
Organism: Streptococcus thermophilus CNRZ1066 (Prokaryotes > Bacteria > Bacilli > Streptococcus)
Projected from a reference pathway through KEGG orthologs, so not all of it need apply to this organism.
Class: Metabolism > Carbohydrate metabolism

## Reactions
* 2-Phosphoglycolate => Glycolate. 2-Phosphoglycolate + H2O <=> Glycolate + Orthophosphate (R01334, EC 3.1.3.18). Catalysed by phosphoglycolate phosphatase: str0942; phosphoglycolate phosphatase: str0217.
* Glycine => L-Serine. 5,10-Methylenetetrahydrofolate + Glycine + H2O <=> Tetrahydrofolate + L-Serine (R00945, EC 2.1.2.1). Catalysed by glycine hydroxymethyltransferase: glyA (str0755).
* Glycine => Ammonia. Glycine + Tetrahydrofolate + NAD+ <=> 5,10-Methylenetetrahydrofolate + Ammonia + CO2 + NADH + H+ (R01221, EC 1.4.1.27). Catalysed by dihydrolipoyl dehydrogenase: acoL (str1048).
* Acetyl-CoA + Oxaloacetate <=> Citrate. Citrate + CoA <=> Acetyl-CoA + H2O + Oxaloacetate (R00351, EC 2.3.3.5). Catalysed by 2-methylcitrate synthase: gltA (str1267).
* Citrate <=> cis-Aconitate. Citrate <=> cis-Aconitate + H2O (R01325, EC 4.2.1.3). Catalysed by aconitate hydratase A / 2-methylisocitrate dehydratase: citB (str1268).
* cis-Aconitate <=> Isocitrate. Isocitrate <=> cis-Aconitate + H2O (R01900, EC 4.2.1.3). Catalysed by aconitate hydratase A / 2-methylisocitrate dehydratase: citB.
* L-Glutamate => L-Glutamine. ATP + L-Glutamate + Ammonia <=> ADP + Orthophosphate + L-Glutamine (R00253, EC 6.3.1.2). Catalysed by glutamine synthetase: gnlA (str1776).
* D-Glycerate => 2-Phospho-D-glycerate. D-Glycerate + ATP <=> 2-Phospho-D-glycerate + ADP (R08572, EC 2.7.1.165). Catalysed by glycerate 2-kinase: grk (str0633).
